Metabolic pathways - Bacillus xiamenensis (part 5 of 7)
KEGG pathway bxi01100
Organism: Bacillus xiamenensis (Prokaryotes > Bacteria > Bacilli > Bacillus)
The steps and any description are KEGG's general ones. This genome's genes are matched to them by orthology.

Further reactions:
  Dethiobiotin <=> Biotin. Dethiobiotin + Sulfur donor + 2 S-Adenosyl-L-methionine + 2 e- + 2 H+ <=> Biotin + 2 L-Methionine + 2 5'-Deoxyadenosine (R01078, EC 2.8.1.6). Catalysed by biotin synthase: BK049_13050.
  L-Threonine <=> 2-Oxobutanoate. L-Threonine <=> 2-Oxobutanoate + Ammonia (R00996, EC 4.3.1.19). Catalysed by threonine dehydratase: BK049_17370.
  7,8-Dihydroneopterin 3'-triphosphate <=> 6-Pyruvoyltetrahydropterin. 7,8-Dihydroneopterin 3'-triphosphate <=> 6-Pyruvoyltetrahydropterin + Triphosphate (R04286, EC 4.2.3.12). Catalysed by 6-pyruvoyltetrahydropterin/6-carboxytetrahydropterin synthase: BK049_01730, BK049_08180.
  Ammonia <=> L-Glutamine. ATP + L-Glutamate + Ammonia <=> ADP + Orthophosphate + L-Glutamine (R00253, EC 6.3.1.2). Catalysed by glutamine synthetase: BK049_18485.
  (2R)-3-Sulfolactate <=> 3-Sulfopyruvate. (2R)-3-Sulfolactate + NAD+ <=> 3-Sulfopyruvate + NADH + H+ (R07136, EC 1.1.1.37). Catalysed by malate dehydrogenase: BK049_14250.
  L-Arginine <=> L-Ornithine + Urea. L-Arginine + H2O <=> L-Ornithine + Urea (R00551, EC 3.5.3.1). Catalysed by arginase: BK049_07150.
  L-Aspartate 4-semialdehyde <=> L-2,4-Diaminobutanoate. L-Glutamate + L-Aspartate 4-semialdehyde <=> 2-Oxoglutarate + L-2,4-Diaminobutanoate (R06977, EC 2.6.1.76). Catalysed by diaminobutyrate-2-oxoglutarate transaminase: BK049_02810.
  3-Oxopropanoate <=> Acetyl-CoA. 3-Oxopropanoate + CoA + NAD+ <=> Acetyl-CoA + CO2 + NADH + H+ (R00705, EC 1.2.1.18, 1.2.1.27). Catalysed by malonate-semialdehyde dehydrogenase (acetylating) / methylmalonate-semialdehyde dehydrogenase: BK049_18065.
  3-Oxopropanoate <=> Acetyl-CoA. 3-Oxopropanoate + CoA + NADP+ <=> Acetyl-CoA + CO2 + NADPH + H+ (R00706, EC 1.2.1.18). Catalysed by malonate-semialdehyde dehydrogenase (acetylating) / methylmalonate-semialdehyde dehydrogenase: BK049_18065.
  O-Phospho-L-homoserine <=> L-Threonine. O-Phospho-L-homoserine + H2O <=> L-Threonine + Orthophosphate (R01466, EC 4.2.3.1). Catalysed by threonine synthase: BK049_03035, BK049_12545.
  Ascorbate <=> L-Ascorbate 6-phosphate. Protein N(pi)-phospho-L-histidine + Ascorbate <=> Protein histidine + L-Ascorbate 6-phosphate (R07671, EC 2.7.1.194). Catalysed by ascorbate PTS system EIIB component: BK049_18025; ascorbate PTS system EIIC component: BK049_18030.
  L-Serine <=> Pyruvate. L-Serine <=> Pyruvate + Ammonia (R00220, EC 4.3.1.17, 4.3.1.19). Catalysed by L-serine dehydratase: BK049_00650, BK049_00655; threonine dehydratase: BK049_17370.
  3-Aminopropanal <=> beta-Alanine. 3-Aminopropanal + NAD+ + H2O <=> beta-Alanine + NADH + H+ (R00904, EC 1.2.1.3). Catalysed by aldehyde dehydrogenase (NAD+): BK049_09700, BK049_17635, BK049_17985.
  Decaprenol phosphate + UDP-N-acetyl-D-glucosamine <=> GlcNAc-pyrophosphoryldecaprenol. UDP-N-acetyl-D-glucosamine + Decaprenol phosphate <=> UMP + GlcNAc-pyrophosphoryldecaprenol (R12075, EC 2.7.8.35). Catalysed by UDP-GlcNAc:undecaprenyl-phosphate/decaprenyl-phosphate GlcNAc-1-phosphate transferase: BK049_10835.
  1D-myo-Inositol 3-phosphate <=> myo-Inositol. 1D-myo-Inositol 3-phosphate + H2O <=> myo-Inositol + Orthophosphate (R01187, EC 3.1.3.25). Catalysed by myo-inositol-1(or 4)-monophosphatase: BK049_01245.
  N4-Acetylaminobutanal <=> 4-Acetamidobutanoate. N4-Acetylaminobutanal + NAD+ + H2O <=> 4-Acetamidobutanoate + NADH + H+ (R05050, EC 1.2.1.3). Catalysed by aldehyde dehydrogenase (NAD+): BK049_09700, BK049_17635, BK049_17985.
  UDP-alpha-D-galactose <=> UDP-glucose. UDP-glucose <=> UDP-alpha-D-galactose (R00291, EC 5.1.3.2). Catalysed by UDP-glucose 4-epimerase: BK049_09585, BK049_10810.
  1-Acyl-sn-glycerol 3-phosphate <=> Phosphatidate. Phosphatidate + CoA <=> 1-Acyl-sn-glycerol 3-phosphate + Acyl-CoA (R02241, EC 2.3.1.51). Catalysed by 1-acyl-sn-glycerol-3-phosphate acyltransferase: BK049_03420, BK049_17355.
  [Lipoyl-carrier protein E2]-N6-octanoyl-L-lysine <=> Enzyme N6-(dihydrolipoyl)lysine. [Lipoyl-carrier protein E2]-N6-octanoyl-L-lysine + [Fe-S] cluster scaffold protein carrying a [4Fe-4S]2+ cluster + 2 S-Adenosyl-L-methionine + 2 Reduced [2Fe-2S] ferredoxin + 8 H+ <=> Enzyme N6-(dihydrolipoyl)lysine + [Fe-S] cluster scaffold protein + 2 Hydrogen sulfide + 4 Fe2+ + 2 L-Methionine + 2 5'-Deoxyadenosine + 2 Oxidized [2Fe-2S] ferredoxin (R12423, EC 2.8.1.8). Catalysed by lipoyl synthase: BK049_12500.
  2,5-Dioxopentanoate <=> 2-Oxoglutarate. 2,5-Dioxopentanoate + NADP+ + H2O <=> 2-Oxoglutarate + NADPH + H+ (R00264, EC 1.2.1.3). Catalysed by aldehyde dehydrogenase (NAD+): BK049_09700, BK049_17635, BK049_17985.
  dTDP-4-amino-4,6-dideoxy-D-galactose <=> dTDP-4-acetamido-4,6-dideoxy-alpha-D-galactose. Acetyl-CoA + dTDP-4-amino-4,6-dideoxy-D-galactose <=> CoA + dTDP-4-acetamido-4,6-dideoxy-alpha-D-galactose (R10142, EC 2.3.1.210). Catalysed by dTDP-4-amino-4,6-dideoxy-D-galactose acyltransferase: BK049_09750.
  Pectin <=> Pectate. Pectin + n H2O <=> n Methanol + Pectate (R02362, EC 3.1.1.11). Catalysed by pectinesterase: BK049_17840.
  Phosphatidate <=> CDP-diacylglycerol. CTP + Phosphatidate <=> Diphosphate + CDP-diacylglycerol (R01799, EC 2.7.7.41). Catalysed by phosphatidate cytidylyltransferase: BK049_00310.
  L-Arogenate <=> L-Phenylalanine. L-Arogenate <=> L-Phenylalanine + H2O + CO2 (R00691, EC 4.2.1.51). Catalysed by prephenate dehydratase: BK049_14845.
  L-Glutamate 5-semialdehyde <=> L-Glutamate. L-Glutamate 5-semialdehyde + NADP+ + H2O <=> L-Glutamate + NADPH + H+ (R13148, EC 1.2.1.88). Catalysed by 1-pyrroline-5-carboxylate dehydrogenase: BK049_06390.
  D-Glucose 1-phosphate <=> D-Glucose 6-phosphate (R08639, EC 5.4.2.2). Catalysed by phosphoglucomutase: BK049_03495.
  UDP-N-acetyl-alpha-D-glucosamine <=> UDP-N-acetyl-D-mannosamine (R00420, EC 5.1.3.14). Catalysed by UDP-N-acetylglucosamine 2-epimerase (non-hydrolysing): BK049_10750.
  Hexadecanoic acid <=> Palmitoyl-CoA. ATP + Hexadecanoic acid + CoA <=> AMP + Palmitoyl-CoA + Diphosphate (R01280, EC 6.2.1.3). Catalysed by long-chain-fatty-acid---CoA ligase: BK049_03090, BK049_14435.
  D-Ribose 5-phosphate <=> 5-Phospho-alpha-D-ribose 1-diphosphate. ATP + D-Ribose 5-phosphate <=> AMP + 5-Phospho-alpha-D-ribose 1-diphosphate (R01049, EC 2.7.6.1). Catalysed by ribose-phosphate pyrophosphokinase: BK049_07905.
  D-Ribose 5-phosphate + D-Glyceraldehyde 3-phosphate + L-Glutamine <=> Pyridoxal phosphate. D-Ribose 5-phosphate + D-Glyceraldehyde 3-phosphate + L-Glutamine <=> Pyridoxal phosphate + L-Glutamate + 3 H2O + Orthophosphate (R10089, EC 4.3.3.6). Catalysed by pyridoxal 5'-phosphate synthase pdxS subunit: BK049_08205; pyridoxal 5'-phosphate synthase pdxT subunit: BK049_08200.
  2-Oxoadipate <=> Glutaryl-CoA. 2-Oxoadipate + CoA + NAD+ <=> Glutaryl-CoA + CO2 + NADH + H+ (R01933, EC 1.2.1.-). Catalysed by dihydrolipoyl dehydrogenase: BK049_01275, BK049_02125, BK049_05585, BK049_16200; 2-oxoglutarate dehydrogenase E2 component (dihydrolipoamide succinyltransferase): BK049_17615.
  Cadaverine <=> N-Hydroxycadaverine. Cadaverine + FADH2 + Oxygen <=> N-Hydroxycadaverine + FAD + H2O (R13598, EC 1.14.13.-). Catalysed by putrescine/cadaverine/1,3-diaminopropane N-hydroxylase: BK049_02790, BK049_03280.
  Presqualene diphosphate <=> 4,4'-Diapophytoene. Presqualene diphosphate <=> 4,4'-Diapophytoene + Diphosphate (R09793, EC 2.5.1.96). Catalysed by 4,4'-diapophytoene synthase: BK049_02840.
  4,4'-Diapophytoene <=> 4,4'-Diaponeurosporene. 4,4'-Diapophytoene + 3 FAD <=> 4,4'-Diaponeurosporene + 3 FADH2 (R07653, EC 1.3.8.2). Catalysed by 4,4'-diapophytoene desaturase: BK049_02850.
  Malonyl-[acyl-carrier protein] + Hexadecanoyl-[acp] <=> 3-Oxostearoyl-[acp]. Hexadecanoyl-[acp] + Malonyl-[acyl-carrier protein] <=> 3-Oxostearoyl-[acp] + Acyl-carrier protein + CO2 (R07762, EC 2.3.1.179). Catalysed by 3-oxoacyl-[acyl-carrier-protein] synthase II: BK049_02595.
  3-Oxostearoyl-[acp] <=> (3R)-3-Hydroxyoctadecanoyl-[acyl-carrier protein]. 3-Oxostearoyl-[acp] + NADPH + H+ <=> (3R)-3-Hydroxyoctadecanoyl-[acyl-carrier protein] + NADP+ (R07763, EC 1.1.1.100). Catalysed by 3-oxoacyl-[acyl-carrier protein] reductase: fabG, BK049_00625, BK049_01630, BK049_02115, BK049_02120, BK049_12180.
  (3R)-3-Hydroxyoctadecanoyl-[acyl-carrier protein] <=> (2E)-Octadecenoyl-[acp]. (3R)-3-Hydroxyoctadecanoyl-[acyl-carrier protein] <=> (2E)-Octadecenoyl-[acp] + H2O (R07764, EC 2.3.1.-, 4.2.1.-). Catalysed by 3-hydroxyacyl-[acyl-carrier-protein] dehydratase: BK049_10450.
  (2E)-Octadecenoyl-[acp] <=> Octadecanoyl-[acyl-carrier protein]. (2E)-Octadecenoyl-[acp] + NADH + H+ <=> Octadecanoyl-[acyl-carrier protein] + NAD+ (R07765, EC 1.3.1.9). Catalysed by enoyl-[acyl-carrier protein] reductase I: BK049_02390.
  Octanoic acid <=> [Lipoyl-carrier protein E2]-N6-octanoyl-L-lysine. ATP + Octanoic acid + Lipoyl-carrier protein E2 <=> [Lipoyl-carrier protein E2]-N6-octanoyl-L-lysine + AMP + Diphosphate (R12429, EC 6.3.1.20). Catalysed by lipoate---protein ligase: BK049_03095.
  CoA <=> Acyl-carrier protein. CoA + Apo-[acyl-carrier protein] <=> Adenosine 3',5'-bisphosphate + Acyl-carrier protein (R01625, EC 2.7.8.7, 2.7.8.-). Catalysed by holo-[acyl-carrier protein] synthase: BK049_05675; 4'-phosphopantetheinyl transferase: BK049_06245.
  Butanoyl-CoA <=> Acetoacetyl-CoA. Butanoyl-CoA + Acetoacetate <=> Butanoic acid + Acetoacetyl-CoA (R01365, EC 2.8.3.9). Catalysed by acetate CoA/acetoacetate CoA-transferase alpha subunit: BK049_04725; acetate CoA/acetoacetate CoA-transferase beta subunit: BK049_04720.
  Acetoacetyl-CoA <=> Acetoacetate. Acetoacetyl-CoA + Acetate <=> Acetoacetate + Acetyl-CoA (R01359, EC 2.8.3.8). Catalysed by acetate CoA/acetoacetate CoA-transferase alpha subunit: BK049_04725; acetate CoA/acetoacetate CoA-transferase beta subunit: BK049_04720.
  Acetoacetyl-CoA <=> (S)-3-Hydroxybutanoyl-CoA. (S)-3-Hydroxybutanoyl-CoA + NADP+ <=> Acetoacetyl-CoA + NADPH + H+ (R01976, EC 1.1.1.157). Catalysed by 3-hydroxybutyryl-CoA dehydrogenase: BK049_10075.
  3-Oxopropanoate <=> beta-Alanine. beta-Alanine + 2-Oxoglutarate <=> 3-Oxopropanoate + L-Glutamate (R00908, EC 2.6.1.19). Catalysed by 4-aminobutyrate aminotransferase / (S)-3-amino-2-methylpropionate transaminase / 5-aminovalerate transaminase: BK049_06040.
  Propanoyl-CoA <=> Propanoyl phosphate. Propanoyl-CoA + Orthophosphate <=> Propanoyl phosphate + CoA (R00921, EC 2.3.1.8). Catalysed by phosphate acetyltransferase: BK049_09810.
  Propanoyl-CoA <=> 2-Methylacetoacetyl-CoA. Propanoyl-CoA + Acetyl-CoA <=> CoA + 2-Methylacetoacetyl-CoA (R00927, EC 2.3.1.16). Catalysed by acetyl-CoA acyltransferase: BK049_12300.
  Propanoyl-CoA <=> Enzyme N6-(S-propyldihydrolipoyl)lysine. Propanoyl-CoA + Enzyme N6-(dihydrolipoyl)lysine <=> CoA + Enzyme N6-(S-propyldihydrolipoyl)lysine (R10998, EC 2.3.1.168). Catalysed by 2-oxoisovalerate dehydrogenase E2 component (dihydrolipoyl transacylase): BK049_16215.
  Fumarate <=> L-Aspartate. L-Aspartate <=> Fumarate + Ammonia (R00490, EC 4.3.1.1). Catalysed by aspartate ammonia-lyase: BK049_09215, BK049_11965.
  L-Glutamate <=> L-Glutamine. L-Glutamine + H2O <=> L-Glutamate + Ammonia (R00256, EC 3.5.1.2, 6.3.5.5). Catalysed by glutaminase: BK049_01200, BK049_06745; carbamoyl-phosphate synthase large subunit: BK049_00820, BK049_02655; carbamoyl-phosphate synthase small subunit: BK049_00825, BK049_02660; phosphoribosylformylglycinamidine synthase subunit PurQ / glutaminase: BK049_04785.
  2-Oxoglutaramate <=> 2-Oxoglutarate. 2-Oxoglutaramate + H2O <=> 2-Oxoglutarate + Ammonia (R00269, EC 3.5.1.3). Catalysed by omega-amidase: BK049_06415.
  L-Glutamate <=> D-Glutamate (R00260, EC 5.1.1.3). Catalysed by glutamate racemase: BK049_14535.
  2-Oxoglutarate <=> L-Glutamate. 2 L-Glutamate + NADP+ <=> L-Glutamine + 2-Oxoglutarate + NADPH + H+ (R00114, EC 1.4.1.13). Catalysed by glutamate synthase (NADPH) large chain: BK049_17800; glutamate synthase (NADPH) small chain: BK049_17805.
  L-Glutamate <=> (S)-1-Pyrroline-5-carboxylate. (S)-1-Pyrroline-5-carboxylate + NAD+ + 2 H2O <=> L-Glutamate + NADH + H+ (R00707, EC 1.2.1.88). Catalysed by 1-pyrroline-5-carboxylate dehydrogenase: BK049_06390.
  2-Oxoglutarate <=> L-Glutamate. L-Glutamate + NAD+ + H2O <=> 2-Oxoglutarate + Ammonia + NADH + H+ (R00243, EC 1.4.1.2). Catalysed by glutamate dehydrogenase: BK049_16785.
  Glyoxylate <=> Glycolate. Glycolate + NADP+ <=> Glyoxylate + NADPH + H+ (R00465, EC 1.1.1.79). Catalysed by glyoxylate/hydroxypyruvate/2-ketogluconate reductase: BK049_11280.
  L-erythro-4-Hydroxyglutamate <=> L-1-Pyrroline-3-hydroxy-5-carboxylate. L-1-Pyrroline-3-hydroxy-5-carboxylate + NAD+ + 2 H2O <=> L-erythro-4-Hydroxyglutamate + NADH + H+ (R04444, EC 1.2.1.88). Catalysed by 1-pyrroline-5-carboxylate dehydrogenase: BK049_06390.
  L-erythro-4-Hydroxyglutamate <=> L-1-Pyrroline-3-hydroxy-5-carboxylate. L-1-Pyrroline-3-hydroxy-5-carboxylate + NADP+ + 2 H2O <=> L-erythro-4-Hydroxyglutamate + NADPH + H+ (R04445, EC 1.2.1.88). Catalysed by 1-pyrroline-5-carboxylate dehydrogenase: BK049_06390.
  L-erythro-4-Hydroxyglutamate <=> L-4-Hydroxyglutamate semialdehyde. L-erythro-4-Hydroxyglutamate + NADH + H+ <=> L-4-Hydroxyglutamate semialdehyde + NAD+ + H2O (R05051, EC 1.2.1.88). Catalysed by 1-pyrroline-5-carboxylate dehydrogenase: BK049_06390.
  (4R)-4-Hydroxy-2-oxoglutarate <=> L-erythro-4-Hydroxyglutamate. D-Aspartate + (4R)-4-Hydroxy-2-oxoglutarate <=> Oxaloacetate + L-erythro-4-Hydroxyglutamate (R05053, EC 2.6.1.21). Catalysed by D-alanine transaminase: BK049_03365.
  Glyoxylate <=> Glycolate. Glycolate + Acceptor <=> Glyoxylate + Reduced acceptor (R00476, EC 1.1.99.14). Catalysed by glycolate dehydrogenase FAD-linked subunit: BK049_17905; glycolate dehydrogenase iron-sulfur subunit: BK049_17900.
  Pyridoxine <=> Pyridoxine phosphate. ATP + Pyridoxine <=> ADP + Pyridoxine phosphate (R01909, EC 2.7.1.35). Catalysed by pyridoxine kinase: BK049_09680.
  Glycine <=> L-2-Amino-3-oxobutanoic acid. Acetyl-CoA + Glycine <=> CoA + L-2-Amino-3-oxobutanoic acid (R00371, EC 2.3.1.29). Catalysed by glycine C-acetyltransferase: BK049_00050.
  L-Threonine <=> L-2-Amino-3-oxobutanoic acid. L-Threonine + NAD+ <=> L-2-Amino-3-oxobutanoic acid + NADH + H+ (R01465, EC 1.1.1.103). Catalysed by threonine 3-dehydrogenase: BK049_00055.
  Acetate <=> Acetyl adenylate. ATP + Acetate <=> Diphosphate + Acetyl adenylate (R00316, EC 6.2.1.1). Catalysed by acetyl-CoA synthetase: BK049_13940, BK049_14020, BK049_17970.
  Acetyl adenylate <=> Acetyl-CoA. Acetyl adenylate + CoA <=> AMP + Acetyl-CoA (R00236, EC 6.2.1.1). Catalysed by acetyl-CoA synthetase: BK049_13940, BK049_14020, BK049_17970.
  Acetaldehyde <=> Acetate. Acetaldehyde + NAD+ + H2O <=> Acetate + NADH + H+ (R00710, EC 1.2.1.3). Catalysed by aldehyde dehydrogenase (NAD+): BK049_09700, BK049_17635, BK049_17985.
  Pyruvate <=> Acetyl phosphate. Pyruvate + Orthophosphate + Oxygen <=> Acetyl phosphate + Hydrogen peroxide + CO2 (R00207, EC 1.2.3.3). Catalysed by pyruvate oxidase: BK049_05825.
  Acetyl phosphate <=> Acetate. Acetyl phosphate + H2O <=> Acetate + Orthophosphate (R00317, EC 3.6.1.7). Catalysed by acylphosphatase: BK049_04375.
  Pyruvate <=> Acetyl-CoA. Pyruvate + CoA + NAD+ <=> Acetyl-CoA + CO2 + NADH + H+ (R00209, EC 1.2.1.104). Catalysed by pyruvate dehydrogenase E1 component subunit alpha: BK049_01290; pyruvate dehydrogenase E1 component subunit beta: BK049_01285; dihydrolipoyl dehydrogenase: BK049_01275, BK049_02125, BK049_05585, BK049_16200; pyruvate dehydrogenase E2 component (dihydrolipoyllysine-residue acetyltransferase): BK049_01280, BK049_02130, BK049_05590.
  Pyruvate <=> (S)-Lactate. (S)-Lactate + NAD+ <=> Pyruvate + NADH + H+ (R00703, EC 1.1.1.27). Catalysed by L-lactate dehydrogenase: BK049_06545.
  Pyruvate <=> L-Cysteine. L-Cysteine + H2O <=> Hydrogen sulfide + Pyruvate + Ammonia (R00782, EC 4.4.1.1, 4.4.1.13). Catalysed by cysteine-S-conjugate beta-lyase: BK049_02305; cysteine-S-conjugate beta-lyase: BK049_12900; cystathionine gamma-lyase / homocysteine desulfhydrase: BK049_15170.
  L-Cystine <=> Thiocysteine. L-Cystine + H2O <=> Pyruvate + Ammonia + Thiocysteine (R02408, EC 4.4.1.1, 4.4.1.13). Catalysed by cysteine-S-conjugate beta-lyase: BK049_02305; cysteine-S-conjugate beta-lyase: BK049_12900; cystathionine gamma-lyase / homocysteine desulfhydrase: BK049_15170.
  Pyruvate <=> D-Alanine. D-Alanine + 2-Oxoglutarate <=> Pyruvate + D-Glutamate (R01148, EC 2.6.1.21). Catalysed by D-alanine transaminase: BK049_03365.
  D-Alanine <=> D-Alanyl-D-alanine. ATP + 2 D-Alanine <=> ADP + Orthophosphate + D-Alanyl-D-alanine (R01150, EC 6.3.2.4). Catalysed by D-alanine-D-alanine ligase: BK049_05715.
  D-Alanine <=> O-D-Alanyl-poly(ribitol phosphate). ATP + D-Alanine + Poly(ribitol phosphate) <=> AMP + Diphosphate + O-D-Alanyl-poly(ribitol phosphate) (R02718, EC 6.1.1.13). Catalysed by D-alanine--poly(phosphoribitol) ligase subunit 1: BK049_14595; D-alanine--poly(phosphoribitol) ligase subunit 2: BK049_14605.
  Pyruvate <=> D-Alanine. D-Amino acid + Pyruvate <=> 2-Oxo acid + D-Alanine (R01344, EC 2.6.1.21). Catalysed by D-alanine transaminase: BK049_03365.
  L-Cysteine + [Enzyme]-cysteine <=> [Enzyme]-S-sulfanylcysteine. [Enzyme]-cysteine + L-Cysteine <=> [Enzyme]-S-sulfanylcysteine + L-Alanine (R07460, EC 2.8.1.7). Catalysed by cysteine desulfurase: BK049_14005, BK049_14855, BK049_15025.
  Taurine <=> Sulfoacetaldehyde. Taurine + Pyruvate <=> Sulfoacetaldehyde + L-Alanine (R05652, EC 2.6.1.77). Catalysed by taurine-pyruvate aminotransferase: BK049_03520.
  Phosphoenolpyruvate <=> Pyruvate. Nucleoside triphosphate + Pyruvate <=> NDP + Phosphoenolpyruvate (R02320, EC 2.7.1.40). Catalysed by pyruvate kinase: BK049_14220.
  Oxaloacetate <=> L-Aspartate. L-Aspartate + H2O + Oxygen <=> Oxaloacetate + Ammonia + Hydrogen peroxide (R00357, EC 1.4.3.16). Catalysed by L-aspartate oxidase: BK049_14860.
  Glyoxylate <=> Glycolate. Glycolate + NAD+ <=> Glyoxylate + NADH + H+ (R00717, EC 1.1.1.26). Catalysed by glyoxylate reductase: BK049_12535.
  2-Oxoglutarate <=> Succinyl-CoA. 2-Oxoglutarate + CoA + NAD+ <=> Succinyl-CoA + CO2 + NADH + H+ (R08549, EC 1.2.1.105). Catalysed by 2-oxoglutarate dehydrogenase E1 component: BK049_17610; dihydrolipoyl dehydrogenase: BK049_01275, BK049_02125, BK049_05585, BK049_16200; 2-oxoglutarate dehydrogenase E2 component (dihydrolipoamide succinyltransferase): BK049_17615.
  D-Glutamate <=> D-Glutamine. D-Glutamine + H2O <=> D-Glutamate + Ammonia (R01579, EC 3.5.1.2). Catalysed by glutaminase: BK049_01200, BK049_06745; phosphoribosylformylglycinamidine synthase subunit PurQ / glutaminase: BK049_04785.
  5'-Methylthioadenosine <=> 5'-S-Methyl-5'-thioinosine. 5'-Methylthioadenosine + H2O <=> 5'-S-Methyl-5'-thioinosine + Ammonia (R09660, EC 3.5.4.31). Catalysed by 5-methylthioadenosine/S-adenosylhomocysteine deaminase: BK049_14060.
  2-Hydroxy-6-oxoocta-2,4,7-trienoate <=> 3-Vinylcatechol. 3-Vinylcatechol + Oxygen <=> 2-Hydroxy-6-oxoocta-2,4,7-trienoate (R05404, EC 1.13.11.2). Catalysed by catechol 2,3-dioxygenase: BK049_09295.
  (S)-3-Hydroxyisobutyrate <=> (S)-Methylmalonate semialdehyde. (S)-3-Hydroxyisobutyrate + NAD+ <=> (S)-Methylmalonate semialdehyde + NADH + H+ (R05066, EC 1.1.1.31). Catalysed by 3-hydroxyisobutyrate dehydrogenase: BK049_01625.
  (S)-Methylmalonate semialdehyde <=> Propanoyl-CoA. (S)-Methylmalonate semialdehyde + CoA + NAD+ <=> Propanoyl-CoA + CO2 + NADH + H+ (R00935, EC 1.2.1.27). Catalysed by malonate-semialdehyde dehydrogenase (acetylating) / methylmalonate-semialdehyde dehydrogenase: BK049_18065.
  (S)-Methylmalonate semialdehyde <=> Methylmalonate. (S)-Methylmalonate semialdehyde + NAD+ + H2O <=> Methylmalonate + NADH + H+ (R03869, EC 1.2.1.3). Catalysed by aldehyde dehydrogenase (NAD+): BK049_09700, BK049_17635, BK049_17985.
  (S)-Methylmalonate semialdehyde <=> L-3-Aminoisobutanoate. L-3-Aminoisobutanoate + 2-Oxoglutarate <=> (S)-Methylmalonate semialdehyde + L-Glutamate (R04188, EC 2.6.1.22). Catalysed by 4-aminobutyrate aminotransferase / (S)-3-amino-2-methylpropionate transaminase / 5-aminovalerate transaminase: BK049_06040.
  2-Methylpropanoyl-CoA <=> [Dihydrolipoyllysine-residue (2-methylpropanoyl)transferase] S-(2-methylpropanoyl)dihydrolipoyllysine. 2-Methylpropanoyl-CoA + Enzyme N6-(dihydrolipoyl)lysine <=> CoA + [Dihydrolipoyllysine-residue (2-methylpropanoyl)transferase] S-(2-methylpropanoyl)dihydrolipoyllysine (R02662, EC 2.3.1.168). Catalysed by 2-oxoisovalerate dehydrogenase E2 component (dihydrolipoyl transacylase): BK049_16215.
  D-Phenylalanine <=> Phenylpyruvate. D-Phenylalanine + 2-Oxoglutarate <=> Phenylpyruvate + D-Glutamate (R01582, EC 2.6.1.21). Catalysed by D-alanine transaminase: BK049_03365.
  2-Phenylacetamide <=> Phenylacetic acid. 2-Phenylacetamide + H2O <=> Phenylacetic acid + Ammonia (R02540, EC 3.5.1.4). Catalysed by amidase: BK049_06790.
  Itaconate <=> Itaconyl-CoA. ATP + Itaconate + CoA <=> ADP + Orthophosphate + Itaconyl-CoA (R02404, EC 6.2.1.5). Catalysed by succinyl-CoA synthetase alpha subunit: BK049_00535; succinyl-CoA synthetase beta subunit: BK049_00540.
  Glycerone phosphate <=> Methylglyoxal. Glycerone phosphate <=> Methylglyoxal + Orthophosphate (R01016, EC 4.2.3.3). Catalysed by methylglyoxal synthase: BK049_17035.
  GTP <=> Guanosine 3'-diphosphate 5'-triphosphate. ATP + GTP <=> AMP + Guanosine 3'-diphosphate 5'-triphosphate (R00429, EC 2.7.6.5). Catalysed by GTP diphosphokinase / guanosine-3',5'-bis(diphosphate) 3'-diphosphatase: BK049_14980; GTP pyrophosphokinase: BK049_02450, BK049_09470.
  Guanosine 3',5'-bis(diphosphate) <=> GDP. Guanosine 3',5'-bis(diphosphate) + H2O <=> GDP + Diphosphate (R00336, EC 3.1.7.2). Catalysed by GTP diphosphokinase / guanosine-3',5'-bis(diphosphate) 3'-diphosphatase: BK049_14980.
  GDP <=> GTP. GTP + Pyruvate <=> GDP + Phosphoenolpyruvate (R00430, EC 2.7.1.40). Catalysed by pyruvate kinase: BK049_14220.
  Guanine <=> GMP. GMP + Diphosphate <=> Guanine + 5-Phospho-alpha-D-ribose 1-diphosphate (R01229, EC 2.4.2.22, 2.4.2.8). Catalysed by hypoxanthine phosphoribosyltransferase: BK049_07810; xanthine phosphoribosyltransferase: BK049_17215.
  Xanthine <=> Xanthosine 5'-phosphate. Xanthosine 5'-phosphate + Diphosphate <=> Xanthine + 5-Phospho-alpha-D-ribose 1-diphosphate (R02142, EC 2.4.2.22, 2.4.2.8). Catalysed by hypoxanthine phosphoribosyltransferase: BK049_07810; xanthine phosphoribosyltransferase: BK049_17215.
  Xanthosine 5'-phosphate <=> Xanthosine. Xanthosine 5'-phosphate + H2O <=> Xanthosine + Orthophosphate (R02719, EC 3.1.3.5). Catalysed by 5'-nucleotidase: BK049_12470; 2',3'-cyclic-nucleotide 2'-phosphodiesterase / 3'-nucleotidase / 5'-nucleotidase: cpdB.
  Xanthosine <=> Xanthine. Xanthosine + Orthophosphate <=> Xanthine + alpha-D-Ribose 1-phosphate (R02297, EC 2.4.2.1). Catalysed by purine-nucleoside phosphorylase: BK049_16515; purine-nucleoside phosphorylase: BK049_17500.
  dGTP <=> dGMP. dGTP + H2O <=> dGMP + Diphosphate (R01855, EC 3.6.1.-). Catalysed by XTP/dITP diphosphohydrolase: BK049_14550.
  Deoxyguanosine <=> dGMP. ATP + Deoxyguanosine <=> ADP + dGMP (R01967, EC 2.7.1.113). Catalysed by deoxyguanosine kinase: BK049_08115.
  Deoxyguanosine <=> dGMP. dGMP + H2O <=> Deoxyguanosine + Orthophosphate (R01968, EC 3.1.3.5). Catalysed by 5'-nucleotidase: BK049_12470; 2',3'-cyclic-nucleotide 2'-phosphodiesterase / 3'-nucleotidase / 5'-nucleotidase: cpdB.
  Deoxyguanosine <=> Guanine. Deoxyguanosine + Orthophosphate <=> Guanine + 2-Deoxy-D-ribose 1-phosphate (R01969, EC 2.4.2.1). Catalysed by purine-nucleoside phosphorylase: BK049_16515; purine-nucleoside phosphorylase: BK049_17500.
  Dihydrofolate <=> Folate. Dihydrofolate + NAD+ <=> Folate + NADH + H+ (R02235, EC 1.5.1.3). Catalysed by dihydrofolate reductase: BK049_17350.
  Folate <=> Tetrahydrofolate. Tetrahydrofolate + 2 NAD+ <=> Folate + 2 NADH + 2 H+ (R00937, EC 1.5.1.3). Catalysed by dihydrofolate reductase: BK049_17350.
  Tetrahydrofolate <=> 10-Formyltetrahydrofolate. 10-Formyltetrahydrofolate + H2O <=> Formate + Tetrahydrofolate (R00944, EC 3.5.1.10). Catalysed by formyltetrahydrofolate deformylase: BK049_01980.
  Folinic acid <=> 5,10-Methenyltetrahydrofolate. ATP + Folinic acid + H+ <=> ADP + Orthophosphate + 5,10-Methenyltetrahydrofolate (R02301, EC 6.3.3.2). Catalysed by 5-formyltetrahydrofolate cyclo-ligase: BK049_15830.
  Tetrahydrofolate <=> 10-Formyltetrahydrofolate. L-Methionyl-tRNA + 10-Formyltetrahydrofolate <=> Tetrahydrofolate + N-Formylmethionyl-tRNA (R03940, EC 2.1.2.9). Catalysed by methionyl-tRNA formyltransferase: BK049_00715.
  Tetrahydrofolate <=> 5,10-Methenyltetrahydrofolate. 5'-Phosphoribosylglycinamide + 5,10-Methenyltetrahydrofolate + H2O <=> 5'-Phosphoribosyl-N-formylglycinamide + Tetrahydrofolate (R04326, EC 2.1.2.2). Catalysed by phosphoribosylglycinamide formyltransferase 1: BK049_04765.
  Folate <=> Tetrahydrofolate. Tetrahydrofolate + 2 NADP+ <=> Folate + 2 NADPH + 2 H+ (R00940, EC 1.5.1.3). Catalysed by dihydrofolate reductase: BK049_17350.
  Dihydrofolate <=> Folate. Dihydrofolate + NADP+ <=> Folate + NADPH + H+ (R02236, EC 1.5.1.3). Catalysed by dihydrofolate reductase: BK049_17350.
  L-Methionine <=> Methanethiol. O-Acetyl-L-homoserine + Methanethiol <=> L-Methionine + Acetate (R00651, EC 2.5.1.49). Catalysed by O-acetylhomoserine (thiol)-lyase: BK049_03725.
  Adenosine <=> Adenine. Adenosine + Orthophosphate <=> Adenine + alpha-D-Ribose 1-phosphate (R01561, EC 2.4.2.1). Catalysed by purine-nucleoside phosphorylase: BK049_16515; purine-nucleoside phosphorylase: BK049_17500; purine-nucleoside/S-methyl-5'-thioadenosine phosphorylase / adenosine deaminase: BK049_00895.
  AMP <=> Adenine. AMP + Diphosphate <=> Adenine + 5-Phospho-alpha-D-ribose 1-diphosphate (R00190, EC 2.4.2.7). Catalysed by adenine phosphoribosyltransferase: BK049_14975.
  dATP <=> dADP. dATP + Pyruvate <=> dADP + Phosphoenolpyruvate (R01138, EC 2.7.1.40). Catalysed by pyruvate kinase: BK049_14220.
  dADP <=> dAMP. ATP + dAMP <=> ADP + dADP (R01547, EC 2.7.4.3). Catalysed by adenylate kinase: BK049_07395.
  dAMP <=> Deoxyadenosine. dAMP + H2O <=> Deoxyadenosine + Orthophosphate (R02088, EC 3.1.3.5). Catalysed by 5'-nucleotidase: BK049_12470; 2',3'-cyclic-nucleotide 2'-phosphodiesterase / 3'-nucleotidase / 5'-nucleotidase: cpdB.
  Deoxyadenosine <=> Adenine. Deoxyadenosine + Orthophosphate <=> Adenine + 2-Deoxy-D-ribose 1-phosphate (R02557, EC 2.4.2.1). Catalysed by purine-nucleoside phosphorylase: BK049_16515; purine-nucleoside phosphorylase: BK049_17500.
  dAMP <=> Deoxyadenosine. ATP + Deoxyadenosine <=> ADP + dAMP (R02089, EC 2.7.1.76). Catalysed by deoxyadenosine/deoxycytidine kinase: BK049_08120.
  Methanesulfonic acid <=> Sulfite. Methanesulfonic acid + Reduced FMN + Oxygen <=> FMN + Sulfite + H2O + Formaldehyde (R10206, EC 1.14.14.34, 1.14.14.5). Catalysed by FMN reductase: BK049_09930; alkanesulfonate monooxygenase: BK049_03700.
  L-Methionine <=> L-Methionine S-oxide. L-Methionine + Thioredoxin disulfide + H2O <=> L-Methionine S-oxide + Thioredoxin (R02025, EC 1.8.4.14). Catalysed by L-methionine (R)-S-oxide reductase: BK049_13975.
  Cob(I)yrinate a,c diamide <=> Adenosyl cobyrinate a,c diamide. Cob(I)yrinate a,c diamide + ATP <=> Adenosyl cobyrinate a,c diamide + Triphosphate (R05220, EC 2.5.1.17). Catalysed by cob(I)alamin adenosyltransferase: BK049_12185.
  1-(5'-Phosphoribosyl)-5-amino-4-imidazolecarboxamide <=> 5-Amino-4-imidazolecarboxyamide. 1-(5'-Phosphoribosyl)-5-amino-4-imidazolecarboxamide + Diphosphate <=> 5-Amino-4-imidazolecarboxyamide + 5-Phospho-alpha-D-ribose 1-diphosphate (R04378, EC 2.4.2.7). Catalysed by adenine phosphoribosyltransferase: BK049_14975.
  Hypoxanthine <=> Adenine. Adenine + H2O <=> Hypoxanthine + Ammonia (R01244, EC 3.5.4.2). Catalysed by adenine deaminase: BK049_01325, BK049_04705.
  Hypoxanthine <=> Deoxyinosine. Deoxyinosine + Orthophosphate <=> Hypoxanthine + 2-Deoxy-D-ribose 1-phosphate (R02748, EC 2.4.2.1). Catalysed by purine-nucleoside phosphorylase: BK049_16515; purine-nucleoside phosphorylase: BK049_17500.
  IMP <=> Hypoxanthine. IMP + Diphosphate <=> Hypoxanthine + 5-Phospho-alpha-D-ribose 1-diphosphate (R01132, EC 2.4.2.8). Catalysed by hypoxanthine phosphoribosyltransferase: BK049_07810.
  Dimethylallyl diphosphate <=> tRNA containing 6-isopentenyladenosine. Dimethylallyl diphosphate + tRNA adenine <=> Diphosphate + tRNA containing 6-isopentenyladenosine (R01122, EC 2.5.1.75). Catalysed by tRNA dimethylallyltransferase: BK049_18550.
  3-Methyl-2-oxobutanoic acid <=> L-Valine. L-Valine + H2O + NAD+ <=> 3-Methyl-2-oxobutanoic acid + Ammonia + NADH + H+ (R01434, EC 1.4.1.9). Catalysed by leucine dehydrogenase: BK049_16190.
  3-Methyl-2-oxobutanoic acid <=> [Dihydrolipoyllysine-residue (2-methylpropanoyl)transferase] S-(2-methylpropanoyl)dihydrolipoyllysine. 3-Methyl-2-oxobutanoic acid + Enzyme N6-(lipoyl)lysine <=> [Dihydrolipoyllysine-residue (2-methylpropanoyl)transferase] S-(2-methylpropanoyl)dihydrolipoyllysine + CO2 (R01701, EC 1.2.4.4). Catalysed by 2-oxoisovalerate dehydrogenase E1 component subunit alpha: BK049_16205; 2-oxoisovalerate dehydrogenase E1 component subunit beta: BK049_16210.
  2-Oxobutanoate <=> 2-(alpha-Hydroxypropyl)thiamine diphosphate. 2-Oxobutanoate + Thiamin diphosphate <=> 2-(alpha-Hydroxypropyl)thiamine diphosphate + CO2 (R10996, EC 1.2.4.4). Catalysed by 2-oxoisovalerate dehydrogenase E1 component subunit alpha: BK049_16205; 2-oxoisovalerate dehydrogenase E1 component subunit beta: BK049_16210.
